Inositol phosphate metabolism in Melioribacter roseus P3M-2
Subsystem of KBase model GCF_000279145.1, a genome-scale metabolic model of Melioribacter roseus P3M-2. It holds 3 reactions and 2 genes.
The model file names no subsystems; reactions are grouped by the subsystem or pathway that their identifiers have in BiGG, VMH, KEGG or MetaCyc, so a group may be only a fragment of its pathway.

- H2O + Inositol 1-phosphate → Phosphate + L-Inositol in the cytosol. 1D-myo-Inositol 1-phosphate phosphohydrolase (EC 3.1.3.25), encoded by MROS_RS09260.
- Inositol 1-phosphate ⇌ D-glucose-6-phosphate in the cytosol. myo-Inositol-1-phosphate synthase, encoded by MROS_RS06545.
- H2O + Inositol 4-phosphate → Phosphate + L-Inositol in the cytosol. 1D-myo-Inositol 4-phosphate phosphohydrolase (EC 3.1.3.25), encoded by MROS_RS09260.